Protein export - Enterobacter sp. JJBC
KEGG pathway entj03060
Organism: Enterobacter sp. JJBC (Prokaryotes > Bacteria > Enterobacteria > Enterobacter)
Projected from a reference pathway through KEGG orthologs, so not all of it need apply to this organism.
Only part of this genome's gene assignments is listed here.
Class: Genetic Information Processing > Folding, sorting and degradation

## Genes
  arsA (RY075_18800): arsenite/tail-anchored protein-transporting ATPase [K01551; EC 7.3.2.7, 7.3.-.-]
  arsA (RY075_18820): arsenite/tail-anchored protein-transporting ATPase [K01551; EC 7.3.2.7, 7.3.-.-]
  ffs (RY075_05600): signal recognition particle 4.5S RNA [K01983]
  secB (RY075_00835): preprotein translocase subunit SecB [K03071]
  secE (RY075_01290): preprotein translocase subunit SecE [K03073]
  secF (RY075_05355): preprotein translocase subunit SecF [K03074]
  secG (RY075_20460): preprotein translocase subunit SecG [K03075]
  secY (RY075_21085): preprotein translocase subunit SecY [K03076]
  lspA (RY075_04015): signal peptidase II [K03101; EC 3.4.23.36]
  ffh (RY075_17400): signal recognition particle subunit SRP54 [K03106; EC 3.6.5.4]
  ftsY (RY075_21750): fused signal recognition particle receptor [K03110]
  tatA (RY075_01115): sec-independent protein translocase protein TatA [K03116]
  tatB (RY075_01120): sec-independent protein translocase protein TatB [K03117]
  tatC (RY075_01125): sec-independent protein translocase protein TatC [K03118]
  yajC (RY075_05345): preprotein translocase subunit YajC [K03210]
  yidC (RY075_23255): YidC/Oxa1 family membrane protein insertase [K03217]
  tatE (RY075_06515): sec-independent protein translocase protein TatE [K03425]
  secM (RY075_04300): secretion monitor [K13301]
